Nitrogen cycle - Pseudomonas chlororaphis PCL1606
KEGG pathway pcz01310
Organism: Pseudomonas chlororaphis PCL1606 (Prokaryotes > Bacteria > other Gammaproteobacteria > Pseudomonas)
Projected from a reference pathway through KEGG orthologs, so not all of it need apply to this organism.
Only part of this genome's gene assignments is listed here.
Class: Pathway map

This map is essentially the same as map00910 Nitrogen metabolism, but an emphasis here is how chemical compounds are transformed as a biogeochemical cycle and how different microorganisms are involved in specific transformation processes represented by KEGG module M numbers. They include: nitrogen fixation of converting atmospheric nitrogen to ammonia by diazotrophs, such as Rhizobium and Klebsiella, nitrification or oxidation of ammonia to nitrite and nitrate by denitrifying bacteria, such as Nitrosospira, denitrification or reduction of nitrate ultimately to molecular nitrogen by denitrifying bacteria, such as Pseudomonas, dissimilatory nitrate reduction from nitrate to ammonia by many bacteria including Enterobacteria, and annamox or anaerobic ammonium oxidation for conversion of nitrite and ammonium ion directly to molecular nitrogen by certain Planctomycetota. In the nitrogen cycle, eukaryotes are involved only in the energy-consuming assimilatory nitrate reduction. More details of organism groups responsible for each transformation step can be viewed from Taxonomy mapping.

Assimilatory nitrate reduction, nitrate => ammonia (module M00531, partly present)
(1) Nitrate => Nitrite. Nitrite + Acceptor + H2O <=> Nitrate + Reduced acceptor (R00798, EC 1.7.99.-). Catalysed by assimilatory nitrate reductase catalytic subunit: PCL1606_41620.
(2) Nitrite => Ammonia. Ammonia + 3 NAD+ + 2 H2O <=> Nitrite + 3 NADH + 3 H+ (R00787, EC 1.7.1.15, 1.7.1.4). Catalysed by nitrite reductase (NADH) large subunit: PCL1606_28960; nitrite reductase (NADH) small subunit: PCL1606_28970; nitrite reductase [NAD(P)H] large subunit: PCL1606_41610. Alternatively: Ammonia + 3 NADP+ + 2 H2O <=> Nitrite + 3 NADPH + 3 H+ (R00789, EC 1.7.1.4). Catalysed by nitrite reductase [NAD(P)H] large subunit: PCL1606_41610.

Further reactions
  Nitrite => Nitric oxide. Nitric oxide + H2O + Ferricytochrome c <=> Nitrite + Ferrocytochrome c + H+ (R00783, EC 1.7.2.1). Catalysed by nitrite reductase (NO-forming): PCL1606_07560.
  Nitrite => Nitric oxide. Nitric oxide + H2O + Oxidized azurin <=> Nitrite + Reduced azurin + H+ (R00785, EC 1.7.2.1). Catalysed by nitrite reductase (NO-forming): PCL1606_07560.
